A KEGG organism pathway
Organism: Altererythrobacter sp. N1 (Prokaryotes > Bacteria > Alphaproteobacteria > Altererythrobacter)
Genes are placed on KEGG's reference pathway by orthology. The organism may not use every step.
Only part of this genome's gene assignments is listed here.

Reactions
  UDP-N-acetyl-alpha-D-glucosamine => UDP-N-acetyl-3-(1-carboxyvinyl)-D-glucosamine. Phosphoenolpyruvate + UDP-N-acetyl-alpha-D-glucosamine <=> UDP-N-acetyl-3-(1-carboxyvinyl)-D-glucosamine + Orthophosphate (R00660, EC 2.5.1.7). Catalysed by UDP-N-acetylglucosamine 1-carboxyvinyltransferase: murA (LBX01_02860).
  UDP-N-acetyl-3-(1-carboxyvinyl)-D-glucosamine => UDP-N-acetylmuramate. UDP-N-acetylmuramate + NAD+ <=> UDP-N-acetyl-3-(1-carboxyvinyl)-D-glucosamine + NADH + H+ (R03191, EC 1.3.1.98). Catalysed by UDP-N-acetylmuramate dehydrogenase: murB (LBX01_09305).
  UDP-N-acetylmuramoyl-L-alanine => UDP-N-acetylmuramoyl-L-alanyl-D-glutamate. ATP + UDP-N-acetylmuramoyl-L-alanine + D-Glutamate <=> ADP + Orthophosphate + UDP-N-acetylmuramoyl-L-alanyl-D-glutamate (R02783, EC 6.3.2.9). Catalysed by UDP-N-acetylmuramoylalanine--D-glutamate ligase: murD (LBX01_09285).
  UDP-N-acetylmuramoyl-L-alanyl-gamma-D-glutamyl-L-lysine + D-Alanyl-D-alanine => UDPMurNAc(oyl-L-Ala-D-gamma-Glu-L-Lys-D-Ala-D-Ala). ATP + UDP-N-acetylmuramoyl-L-alanyl-gamma-D-glutamyl-L-lysine + D-Alanyl-D-alanine <=> ADP + Orthophosphate + UDPMurNAc(oyl-L-Ala-D-gamma-Glu-L-Lys-D-Ala-D-Ala) (R04573, EC 6.3.2.10). Catalysed by UDP-N-acetylmuramoyl-tripeptide--D-alanyl-D-alanine ligase: LBX01_09275.
  UDPMurNAc(oyl-L-Ala-D-gamma-Glu-L-Lys-D-Ala-D-Ala) + di-trans,poly-cis-Undecaprenyl phosphate => MurAc(oyl-L-Ala-D-gamma-Glu-L-Lys-D-Ala-D-Ala)-diphospho-undecaprenol. UDPMurNAc(oyl-L-Ala-D-gamma-Glu-L-Lys-D-Ala-D-Ala) + di-trans,poly-cis-Undecaprenyl phosphate <=> UMP + MurAc(oyl-L-Ala-D-gamma-Glu-L-Lys-D-Ala-D-Ala)-diphospho-undecaprenol (R05629, EC 2.7.8.13). Catalysed by phospho-N-acetylmuramoyl-pentapeptide-transferase: mraY (LBX01_09280).
  MurAc(oyl-L-Ala-D-gamma-Glu-L-Lys-D-Ala-D-Ala)-diphospho-undecaprenol => Undecaprenyl-diphospho-N-acetylmuramoyl-(N-acetylglucosamine)-L-alanyl-gamma-D-glutamyl-L-lysyl-D-alanyl-D-alanine. MurAc(oyl-L-Ala-D-gamma-Glu-L-Lys-D-Ala-D-Ala)-diphospho-undecaprenol + UDP-N-acetyl-alpha-D-glucosamine <=> Undecaprenyl-diphospho-N-acetylmuramoyl-(N-acetylglucosamine)-L-alanyl-gamma-D-glutamyl-L-lysyl-D-alanyl-D-alanine + UDP (R05662, EC 2.4.1.227). Catalysed by UDP-N-acetylglucosamine--N-acetylmuramyl-(pentapeptide) pyrophosphoryl-undecaprenol N-acetylglucosamine transferase: murG (LBX01_09295).
  UDP-N-acetylmuramoyl-L-alanyl-gamma-D-glutamyl-meso-2,6-diaminopimelate + D-Alanyl-D-alanine => UDP-N-acetylmuramoyl-L-alanyl-D-glutamyl-6-carboxy-L-lysyl-D-alanyl-D-alanine. ATP + UDP-N-acetylmuramoyl-L-alanyl-gamma-D-glutamyl-meso-2,6-diaminopimelate + D-Alanyl-D-alanine <=> ADP + Orthophosphate + UDP-N-acetylmuramoyl-L-alanyl-D-glutamyl-6-carboxy-L-lysyl-D-alanyl-D-alanine (R04617, EC 6.3.2.10). Catalysed by UDP-N-acetylmuramoyl-tripeptide--D-alanyl-D-alanine ligase: LBX01_09275.
  UDP-N-acetylmuramoyl-L-alanyl-D-glutamyl-6-carboxy-L-lysyl-D-alanyl-D-alanine + di-trans,poly-cis-Undecaprenyl phosphate => Undecaprenyl-diphospho-N-acetylmuramoyl-L-alanyl-D-glutamyl-meso-2,6-diaminopimeloyl-D-alanyl-D-alanine. UDP-N-acetylmuramoyl-L-alanyl-D-glutamyl-6-carboxy-L-lysyl-D-alanyl-D-alanine + di-trans,poly-cis-Undecaprenyl phosphate <=> UMP + Undecaprenyl-diphospho-N-acetylmuramoyl-L-alanyl-D-glutamyl-meso-2,6-diaminopimeloyl-D-alanyl-D-alanine (R05630, EC 2.7.8.13). Catalysed by phospho-N-acetylmuramoyl-pentapeptide-transferase: mraY.
  Undecaprenyl-diphospho-N-acetylmuramoyl-L-alanyl-D-glutamyl-meso-2,6-diaminopimeloyl-D-alanyl-D-alanine => Undecaprenyl-diphospho-N-acetylmuramoyl-(N-acetylglucosamine)-L-alanyl-D-glutamyl-meso-2,6-diaminopimeloyl-D-alanyl-D-alanine. Undecaprenyl-diphospho-N-acetylmuramoyl-L-alanyl-D-glutamyl-meso-2,6-diaminopimeloyl-D-alanyl-D-alanine + UDP-N-acetyl-alpha-D-glucosamine <=> Undecaprenyl-diphospho-N-acetylmuramoyl-(N-acetylglucosamine)-L-alanyl-D-glutamyl-meso-2,6-diaminopimeloyl-D-alanyl-D-alanine + UDP (R05032, EC 2.4.1.227). Catalysed by UDP-N-acetylglucosamine--N-acetylmuramyl-(pentapeptide) pyrophosphoryl-undecaprenol N-acetylglucosamine transferase: murG.
  UDP-N-acetyl-3-(1-carboxyvinyl)-D-glucosamine => UDP-N-acetylmuramate. UDP-N-acetylmuramate + NADP+ <=> UDP-N-acetyl-3-(1-carboxyvinyl)-D-glucosamine + NADPH + H+ (R03192, EC 1.3.1.98). Catalysed by UDP-N-acetylmuramate dehydrogenase: murB.
  trans,trans-Farnesyl diphosphate => di-trans,poly-cis-Undecaprenyl diphosphate. trans,trans-Farnesyl diphosphate + 8 Isopentenyl diphosphate <=> di-trans,poly-cis-Undecaprenyl diphosphate + 8 Diphosphate (R06447, EC 2.5.1.31). Catalysed by undecaprenyl diphosphate synthase: uppS (LBX01_14765).

Other genes on the map
  LBX01_09265: penicillin-binding protein 2 [K03587; EC 3.4.16.4]
  mtgA (LBX01_16490): peptidoglycan glycosyltransferase [K03814; EC 2.4.99.28]
  LBX01_01210: PBP1A family penicillin-binding protein [K05366; EC 2.4.99.28, 3.4.16.4]
  mrdA (LBX01_11510): penicillin-binding protein 2 [K05515; EC 3.4.16.4]
  rodA (LBX01_11505): peptidoglycan glycosyltransferase [K05837; EC 2.4.99.28]

The pathway described above: Peptidoglycan biosynthesis - Altererythrobacter sp. N1
KEGG pathway altn00550
Class: Metabolism > Glycan biosynthesis and metabolism
